Methane metabolism - Campylobacter jejuni subsp. jejuni PT14
KEGG pathway cjp00680
Organism: Campylobacter jejuni subsp. jejuni PT14 (Prokaryotes > Bacteria > Campylobacterota > Campylobacter)
Derived from the reference map by orthology, which does not show that the pathway is active here.
Class: Metabolism > Energy metabolism

## Serine biosynthesis, glycerate-3P => serine (module M00020, complete in this genome)
1. 3-Phospho-D-glycerate => 3-Phosphonooxypyruvate. 3-Phospho-D-glycerate + NAD+ <=> 3-Phosphonooxypyruvate + NADH + H+ (R01513, EC 1.1.1.95). Catalysed by D-3-phosphoglycerate dehydrogenase / 2-oxoglutarate reductase: A911_04305.
2. 3-Phosphonooxypyruvate => O-Phospho-L-serine. O-Phospho-L-serine + 2-Oxoglutarate <=> 3-Phosphonooxypyruvate + L-Glutamate (R04173, EC 2.6.1.52). Catalysed by phosphoserine aminotransferase: A911_01575.
3. O-Phospho-L-serine => L-Serine. O-Phospho-L-serine + H2O <=> L-Serine + Orthophosphate (R00582, EC 3.1.3.3). Catalysed by phosphoserine phosphatase: A911_01360.

## Formaldehyde assimilation, xylulose monophosphate pathway (module M00344, partly present)
1. Formaldehyde => Glycerone. Reaction R01440. No gene is listed for this step.
2. Glycerone => Glycerone phosphate. Reaction R01011. No gene is listed for this step.
3. Glycerone phosphate <=> D-Fructose 1,6-bisphosphate. D-Fructose 1,6-bisphosphate <=> Glycerone phosphate + D-Glyceraldehyde 3-phosphate (R01068, EC 4.1.2.13). Catalysed by fructose-bisphosphate aldolase, class II: A911_02915.
4. D-Fructose 1,6-bisphosphate => D-Fructose 6-phosphate. D-Fructose 1,6-bisphosphate + H2O <=> D-Fructose 6-phosphate + Orthophosphate (R00762, EC 3.1.3.11). Catalysed by fructose-1,6-bisphosphatase I: A911_04075.

## Further reactions
  Glycine => L-Serine. 5,10-Methylenetetrahydrofolate + Glycine + H2O <=> Tetrahydrofolate + L-Serine (R00945, EC 2.1.2.1). Catalysed by glycine hydroxymethyltransferase: A911_01955.
  2-Phospho-D-glycerate <=> Phosphoenolpyruvate. 2-Phospho-D-glycerate <=> Phosphoenolpyruvate + H2O (R00658, EC 4.2.1.11). Catalysed by enolase 1/2/3: eno (A911_08055).
  Oxaloacetate => (S)-Malate. (S)-Malate + NAD+ <=> Oxaloacetate + NADH + H+ (R00342, EC 1.1.1.37). Catalysed by malate dehydrogenase: A911_02590.
  Acetate <=> Acetyl phosphate. ATP + Acetate <=> ADP + Acetyl phosphate (R00315, EC 2.7.2.1). Catalysed by acetate kinase: A911_03355.
  Acetyl phosphate <=> Acetyl-CoA. Acetyl-CoA + Orthophosphate <=> CoA + Acetyl phosphate (R00230, EC 2.3.1.8). Catalysed by phosphate acetyltransferase: A911_03350.
  Acetate <=> Acetyl-CoA. ATP + Acetate + CoA <=> AMP + Diphosphate + Acetyl-CoA (R00235, EC 6.2.1.1). Catalysed by acetyl-CoA synthetase: A911_07400.
  (2R)-3-Sulfolactate => 3-Sulfopyruvate. (2R)-3-Sulfolactate + NAD+ <=> 3-Sulfopyruvate + NADH + H+ (R07136, EC 1.1.1.37). Catalysed by malate dehydrogenase: A911_02590.
  L-Serine => 5,10-Methylenetetrahydromethanopterin. L-Serine + 5,6,7,8-Tetrahydromethanopterin <=> 5,10-Methylenetetrahydromethanopterin + Glycine + H2O (R09099, EC 2.1.2.1). Catalysed by glycine hydroxymethyltransferase: A911_01955.
  2-Phospho-D-glycerate <=> 3-Phospho-D-glycerate (R01518, EC 5.4.2.12). Catalysed by 2,3-bisphosphoglycerate-independent phosphoglycerate mutase: A911_02115.
  Formate => CO2. Formate + NAD+ <=> H+ + CO2 + NADH (R00519, EC 1.17.1.9). Catalysed by formate dehydrogenase major subunit: A911_07280, A911_07285; formate dehydrogenase iron-sulfur subunit: A911_07275; formate dehydrogenase subunit gamma: A911_07270.
  Trimethylamine N-oxide => Trimethylamine. Trimethylamine + 2 Ferricytochrome c + H2O <=> Trimethylamine N-oxide + 2 Ferrocytochrome c + 2 H+ (R02560, EC 1.7.2.3). Catalysed by trimethylamine-N-oxide reductase (cytochrome c): A911_01275.

## Modules complete in this genome
  Serine biosynthesis, glycerate-3P => serine (M00020)
